Pathway: Lipoic acid metabolism - Nocardiopsis sp. M1B1
KEGG pathway nocm00785
Organism: Nocardiopsis sp. M1B1
Genes are placed on KEGG's reference pathway by orthology. The organism may not use every step.
Only part of this genome's gene assignments is listed here.
Class: Metabolism > Metabolism of cofactors and vitamins

[Glycine cleavage system (module M00621, partly present)]
Step 1: Glycine + Lipoylprotein => [Protein]-S8-aminomethyldihydrolipoyllysine + CO2. Reaction R03425.
Step 2: [Protein]-S8-aminomethyldihydrolipoyllysine + Tetrahydrofolate <=> Dihydrolipoylprotein + 5,10-Methylenetetrahydrofolate + Ammonia (R04125, EC 2.1.2.10). Catalysed by glycine cleavage system T protein (aminomethyltransferase): gcvT (ACSTA4_06030).
Step 3: Dihydrolipoylprotein <=> Lipoylprotein. Dihydrolipoylprotein + NAD+ <=> Lipoylprotein + NADH + H+ (R03815, EC 1.8.1.4). Catalysed by dihydrolipoyl dehydrogenase: lpdA (ACSTA4_00940), lpdA (ACSTA4_08960).
Step 4: From the substrate of step 2: Glycine + Tetrahydrofolate => Ammonia + 5,10-Methylenetetrahydrofolate. Glycine + Tetrahydrofolate + NAD+ <=> 5,10-Methylenetetrahydrofolate + Ammonia + CO2 + NADH + H+ (R01221, EC 1.4.1.27). Catalysed by dihydrolipoyl dehydrogenase: lpdA; glycine cleavage system T protein (aminomethyltransferase): gcvT.

[Further reactions]
- Enzyme N6-(dihydrolipoyl)lysine <=> Enzyme N6-(lipoyl)lysine. Enzyme N6-(dihydrolipoyl)lysine + NAD+ <=> Enzyme N6-(lipoyl)lysine + NADH + H+ (R07618, EC 1.8.1.4). Catalysed by dihydrolipoyl dehydrogenase: lpdA.
